One subsystem of 28088.5 (emmamglass/ProbioticsAndWomensHealth), a genome-scale metabolic model of Legionella wadsworthii: 6 reactions and 9 genes.
The model file names no subsystems; reactions are grouped by the subsystem or pathway that their identifiers have in BiGG, VMH, KEGG or MetaCyc, so a group may be only a fragment of its pathway.
The model names genes by KEGG entries, such as hmo:HM1_1592. These are probably homologs, not this organism's own genes.

1. Udp-N-Acetylmuramoyl-L-Alanyl-D-Glutamyl-L-Lysine:Alanyl-D-Alanine Ligase (Adp-Forming), EC 6.3.2.10
   UDP-N-acetylmuramoyl-L-alanyl-D-glutamyl-L-lysine + ATP + Ala-Ala ⇌ UDP-N-acetylmuramoyl-L-alanyl-D-glutamyl-L-lysyl-D-alanyl-D-alanine + ADP + Phosphate + H+  (cytosol)
   Genes: hmo:HM1_1592 or net:Neut_0908 or lcj:NCTC11976_03322 or halk:CUU95_12670

2. Undecaprenyl-diphosphate phosphohydrolase, EC 3.6.1.27
   Bactoprenyl diphosphate + H2O → Undecaprenylphosphate + Phosphate + 2 H+  (cytosol)
   Genes: psed:DM292_00360 or ccg:CCASEI_03170

3. Udpmurac(Oyl-L-Ala-D-Gamma-Glu-L-Lys-D-Ala-D-Ala):Undecaprenyl-Phosphate Phospho-N-Acetylmuramoyl-Pentapeptide-Transferase, EC 2.7.8.13
   UDPMurAc(oyl-L-Ala-D-gamma-Glu-L-Lys-D-Ala-D-Ala) + Undecaprenylphosphate ⇌ MurAc(oyl-L-Ala-D-gamma-Glu-L-Lys-D-Ala-D-Ala)-diphospho- undecaprenol + UMP  (cytosol)
   Genes: lcj:NCTC11976_03321

4. Udp-N-Acetylmuramoyl-L-Alanyl-Gamma-D-Glutamyl-Meso-2,6-Diaminopimeloyl-D-Alanyl-D-Alanine:Undecaprenyl-Phosphate Phospho-N-Acetylmuramoyl-Pentapeptide-Transferase, EC 2.7.8.13
   Undecaprenylphosphate + UDP-N-acetylmuramoyl-L-alanyl-D-glutamyl-6-carboxy-L-lysyl-D-alanyl- D-alanine ⇌ UMP + Undecaprenyl-diphospho-N-acetylmuramoyl-L-alanyl-D-glutamyl-meso-2-6-diaminopimeloyl-D-alanyl-D-alanine  (cytosol)
   Genes: lcj:NCTC11976_03321

5. Udp-N-Acetyl-D-Glucosamine:Undecaprenyl-Diphospho-N-Acetylmuramoyl-L-Alanyl-Gamma-D-Glutamyl-Meso-2,6-Diaminopimeloyl-D-Alanyl-D-Alanine 4-Beta-N-Acetylglucosaminlytransferase, EC 2.4.1.227
   Undecaprenyl-diphospho-N-acetylmuramoyl-L-alanyl-D-glutamyl-meso-2-6-diaminopimeloyl-D-alanyl-D-alanine + UDP-N-acetylglucosamine ⇌ Undecaprenyl-diphospho-N-acetylmuramoyl--N-acetylglucosamine-L-ala-D-glu-meso-2-6-diaminopimeloyl-D-ala-D-ala + UDP  (cytosol)
   Genes: llo:LLO_2051 or lxy:O159_16300

6. Udp-N-Acetyl-D-Glucosamine:N-Acetyl-Alpha-D-Muramyl(Oyl-L-Ala-Gamma-D-Glu-L-Lys-D-Ala-D-Ala)-Diphosphoundecaprenol 4-Beta-N-Acetylglucosaminlytransferase, EC 2.4.1.227
   MurAc(oyl-L-Ala-D-gamma-Glu-L-Lys-D-Ala-D-Ala)-diphospho- undecaprenol + UDP-N-acetylglucosamine ⇌ Undecaprenyl-diphospho-N-acetylmuramoyl-(N-acetylglucosamine)-L-alanyl-gamma-D-glutamyl-L-lysyl-D-alanyl-D-alanine + UDP  (cytosol)
   Genes: llo:LLO_2051 or lxy:O159_16300

Subsystem: Peptidoglycan biosynthesis